EMBL GEMs Rubrobacter xylanophilus DSM 9941: Glutamate metabolism
Organism: Rubrobacter xylanophilus DSM 9941
4 reactions and 6 genes.
The model file names no subsystems; reactions are grouped by the subsystem or pathway that their identifiers have in BiGG, VMH, KEGG or MetaCyc, so a group may be only a fragment of its pathway.

reaction | equation | compartment | EC | gene rule | PMID
Glutamine synthetase | ATP + L-Glutamate + Ammonium => ADP + L-Glutamine + H+ + Phosphate | cytosol | 6.3.1.2 | WP_011564109.1 | -
Glutaminase | L-Glutamine + H2O => L-Glutamate + Ammonium | cytosol | 6.3.5.5 | WP_011563747.1 | -
Glutamate dehydrogenase  NAD | L-Glutamate + H2O + Nicotinamide adenine dinucleotide => 2-Oxoglutarate + H+ + Nicotinamide adenine dinucleotide - reduced + Ammonium | cytosol | 1.4.1.4 | WP_041328318.1 | -
Glutamate synthase (NADPH) | 2-Oxoglutarate + L-Glutamine + H+ + Nicotinamide adenine dinucleotide phosphate - reduced => 2 L-Glutamate + Nicotinamide adenine dinucleotide phosphate | cytosol | 1.4.1.13 | (WP_011563335.1 and WP_011563336.1) or (WP_011563335.1 and WP_083760039.1) | -